# Metabolic pathways - Bifidobacterium indicum (part 4 of 4)
KEGG pathway bii01100
Organism: Bifidobacterium indicum (Prokaryotes > Bacteria > Actinomycetota > Bifidobacterium)
The steps and any description are KEGG's general ones. This genome's genes are matched to them by orthology.

## Further reactions
- UDP-N-acetylmuramoyl-L-alanyl-D-glutamyl-6-carboxy-L-lysyl-D-alanyl-D-alanine <=> Undecaprenyl-diphospho-N-acetylmuramoyl-L-alanyl-D-glutamyl-meso-2,6-diaminopimeloyl-D-alanyl-D-alanine. UDP-N-acetylmuramoyl-L-alanyl-D-glutamyl-6-carboxy-L-lysyl-D-alanyl-D-alanine + di-trans,poly-cis-Undecaprenyl phosphate <=> UMP + Undecaprenyl-diphospho-N-acetylmuramoyl-L-alanyl-D-glutamyl-meso-2,6-diaminopimeloyl-D-alanyl-D-alanine (R05630, EC 2.7.8.13). Catalysed by phospho-N-acetylmuramoyl-pentapeptide-transferase: BINDI_0398.
- Undecaprenyl-diphospho-N-acetylmuramoyl-L-alanyl-D-glutamyl-meso-2,6-diaminopimeloyl-D-alanyl-D-alanine <=> Undecaprenyl-diphospho-N-acetylmuramoyl-(N-acetylglucosamine)-L-alanyl-D-glutamyl-meso-2,6-diaminopimeloyl-D-alanyl-D-alanine. Undecaprenyl-diphospho-N-acetylmuramoyl-L-alanyl-D-glutamyl-meso-2,6-diaminopimeloyl-D-alanyl-D-alanine + UDP-N-acetyl-alpha-D-glucosamine <=> Undecaprenyl-diphospho-N-acetylmuramoyl-(N-acetylglucosamine)-L-alanyl-D-glutamyl-meso-2,6-diaminopimeloyl-D-alanyl-D-alanine + UDP (R05032, EC 2.4.1.227). Catalysed by UDP-N-acetylglucosamine--N-acetylmuramyl-(pentapeptide) pyrophosphoryl-undecaprenol N-acetylglucosamine transferase: BINDI_0401.
- Sucrose <=> D-Glucose + D-Fructose. Sucrose + H2O <=> D-Fructose + D-Glucose (R00801, EC 3.2.1.10, 3.2.1.20, 3.2.1.26). Catalysed by oligo-1,6-glucosidase: BINDI_0070; alpha-glucosidase: BINDI_0090; beta-fructofuranosidase: BINDI_0361.
- alpha,alpha-Trehalose <=> D-Glucose. alpha,alpha-Trehalose + Orthophosphate <=> D-Glucose + beta-D-Glucose 1-phosphate (R02727, EC 2.4.1.64). Catalysed by alpha,alpha-trehalose phosphorylase: BINDI_0106.
- UDP-glucose <=> alpha,alpha'-Trehalose 6-phosphate. UDP-glucose + alpha-D-Glucose 6-phosphate <=> UDP + alpha,alpha'-Trehalose 6-phosphate (R02737, EC 2.4.1.15). Catalysed by trehalose 6-phosphate synthase/phosphatase: BINDI_0071.
- alpha,alpha'-Trehalose 6-phosphate <=> alpha,alpha-Trehalose. alpha,alpha'-Trehalose 6-phosphate + H2O <=> alpha,alpha-Trehalose + Orthophosphate (R02778, EC 3.1.3.12). Catalysed by trehalose 6-phosphate synthase/phosphatase: BINDI_0071.
- Cellobiose <=> D-Glucose. Cellobiose + H2O <=> 2 D-Glucose (R00306, EC 3.2.1.21). Catalysed by beta-glucosidase: BINDI_0334, BINDI_0845, BINDI_1380, BINDI_1381; beta-glucosidase: BINDI_0100.
- Cellodextrin <=> Cellobiose. Cellodextrin + (n-2) H2O <=> (n-2) D-Glucose + Cellobiose (R02887, EC 3.2.1.21). Catalysed by beta-glucosidase: BINDI_0334, BINDI_0845, BINDI_1380, BINDI_1381; beta-glucosidase: BINDI_0100.
- beta-D-Glucoside <=> D-Glucose. beta-D-Glucoside + H2O <=> D-Glucose + ROH (R03527, EC 3.2.1.21). Catalysed by beta-glucosidase: BINDI_0334, BINDI_0845, BINDI_1380, BINDI_1381; beta-glucosidase: BINDI_0100.
- L-Arabinose <=> L-Ribulose (R01761, EC 5.3.1.4). Catalysed by L-arabinose isomerase: BINDI_0242.
- Nicotinate D-ribonucleotide <=> Nicotinate. Nicotinate D-ribonucleotide + Diphosphate + ADP + Orthophosphate <=> Nicotinate + 5-Phospho-alpha-D-ribose 1-diphosphate + ATP + H2O + H+ (R01724, EC 6.3.4.21). Catalysed by nicotinate phosphoribosyltransferase: BINDI_0228.
- Nicotinate D-ribonucleotide <=> Deamino-NAD+. Deamino-NAD+ + H2O <=> AMP + Nicotinate D-ribonucleotide (R03004, EC 3.6.1.22). Catalysed by NAD+ diphosphatase: BINDI_0265.
- Nicotinate D-ribonucleotide <=> Nicotinate D-ribonucleoside. Nicotinate D-ribonucleotide + H2O <=> Nicotinate D-ribonucleoside + Orthophosphate (R03346, EC 3.1.3.5). Catalysed by 5'-nucleotidase: BINDI_0532.
- NAD+ <=> NADP+. ATP + NAD+ <=> ADP + NADP+ (R00104, EC 2.7.1.23). Catalysed by NAD+ kinase: BINDI_0523.
- NAD+ <=> Nicotinamide. NAD+ + Histone N6-acetyl-L-lysine + H2O <=> Nicotinamide + Histone-L-lysine + O-Acetyl-ADP-ribose + H+ (R10633, EC 2.3.1.286). Catalysed by NAD-dependent protein deacetylase/lipoamidase: BINDI_0073.
- NAD+ <=> Nicotinamide. NAD+ + Protein N6-acetyl-L-lysine + H2O <=> Nicotinamide + Protein lysine + O-Acetyl-ADP-ribose + H+ (R10634, EC 2.3.1.286). Catalysed by NAD-dependent protein deacetylase/lipoamidase: BINDI_0073.
- dGDP <=> dGTP. dGTP + Pyruvate <=> dGDP + Phosphoenolpyruvate (R01858, EC 2.7.1.40). Catalysed by pyruvate kinase: BINDI_0730.
- dGDP <=> dGMP. ATP + dGMP <=> ADP + dGDP (R02090, EC 2.7.4.8). Catalysed by guanylate kinase: BINDI_0889.
- L-Alanine <=> D-Alanine (R00401, EC 5.1.1.1). Catalysed by alanine racemase: BINDI_0958.
- Indole <=> L-Tryptophan. L-Serine + Indole <=> L-Tryptophan + H2O (R00674, EC 4.2.1.20). Catalysed by tryptophan synthase alpha chain: BINDI_0569; tryptophan synthase beta chain: BINDI_0568.
- Pyridoxamine phosphate <=> Pyridoxamine. ATP + Pyridoxamine <=> ADP + Pyridoxamine phosphate (R02493, EC 2.7.1.35). Catalysed by pyridoxine kinase: BINDI_0779.
- D-Gluconic acid <=> 6-Phospho-D-gluconate. ATP + D-Gluconic acid <=> ADP + 6-Phospho-D-gluconate (R01737, EC 2.7.1.12). Catalysed by gluconokinase: BINDI_0117.
- dTTP <=> dTMP. dTTP + H2O <=> dTMP + Diphosphate (R11323, EC 3.6.1.-). Catalysed by nucleoside triphosphate pyrophosphatase: BINDI_1175.
- Thymidine <=> dTMP. dTMP + H2O <=> Thymidine + Orthophosphate (R01569, EC 3.1.3.5). Catalysed by 5'-nucleotidase: BINDI_0532.
- HCO3- <=> CO2. HCO3- + H+ <=> CO2 + H2O (R10092, EC 4.2.1.1). Catalysed by carbonic anhydrase: BINDI_0021.
- Maltose <=> D-Glucose. Maltose + H2O <=> 2 D-Glucose (R00028, EC 3.2.1.20). Catalysed by alpha-glucosidase: BINDI_0090.
- Tetrahydrobiopterin <=> 7,8-Dihydrobiopterin. Tetrahydrobiopterin + NADP+ <=> 7,8-Dihydrobiopterin + NADPH + H+ (R11765, EC 1.5.1.3). Catalysed by dihydrofolate reductase: BINDI_1016.
- Naringenin 7-O-beta-D-glucoside <=> Naringin. Naringin + H2O <=> Naringenin 7-O-beta-D-glucoside + beta-L-Rhamnose (R13064, EC 3.2.1.40). Catalysed by alpha-L-rhamnosidase: BINDI_1140.
- Naringenin <=> Naringenin 7-O-beta-D-glucoside. Naringenin 7-O-beta-D-glucoside + H2O <=> Naringenin + beta-D-Glucose (R13081, EC 3.2.1.21). Catalysed by beta-glucosidase: BINDI_0334, BINDI_0845, BINDI_1380, BINDI_1381; beta-glucosidase: BINDI_0100.
- (S)-4-Hydroxymandelonitrile <=> Dhurrin. Dhurrin + H2O <=> (S)-4-Hydroxymandelonitrile + beta-D-Glucose (R10035, EC 3.2.1.21). Catalysed by beta-glucosidase: BINDI_0334, BINDI_0845, BINDI_1380, BINDI_1381; beta-glucosidase: BINDI_0100.
- N-Acylsphingosine <=> Glucosylceramide. Glucosylceramide + H2O <=> D-Glucose + N-Acylsphingosine (R01498, EC 3.2.1.45). Catalysed by glucosylceramidase: BINDI_0332, BINDI_1135, BINDI_1136.
- Reduced FMN <=> FMN. Reduced FMN + NADP+ <=> FMN + NADPH + H+ (R05706, EC 1.5.1.38). Catalysed by FMN reductase (NADPH): BINDI_0077.
- S-(Hydroxymethyl)glutathione <=> S-Formylglutathione. S-(Hydroxymethyl)glutathione + NAD+ <=> S-Formylglutathione + NADH + H+ (R06983, EC 1.1.1.284). Catalysed by S-(hydroxymethyl)glutathione dehydrogenase / alcohol dehydrogenase: BINDI_0308.
- Propanoate <=> Propanoyl phosphate. ATP + Propanoate <=> ADP + Propanoyl phosphate (R01353, EC 2.7.2.1). Catalysed by acetate kinase: BINDI_0722.
- myo-Inositol 4-phosphate <=> myo-Inositol. myo-Inositol 4-phosphate + H2O <=> myo-Inositol + Orthophosphate (R01186, EC 3.1.3.25). Catalysed by myo-inositol-1(or 4)-monophosphatase: BINDI_0880.
- Glycerone <=> Glycerol. Glycerol + NAD+ <=> Glycerone + NADH + H+ (R01034, EC 1.1.1.6). Catalysed by glycerol dehydrogenase: BINDI_0537.
- 3,4-Dihydroxymandelaldehyde <=> 3,4-Dihydroxyphenylethyleneglycol. 3,4-Dihydroxyphenylethyleneglycol + NAD+ <=> 3,4-Dihydroxymandelaldehyde + NADH + H+ (R04880, EC 1.1.1.1). Catalysed by S-(hydroxymethyl)glutathione dehydrogenase / alcohol dehydrogenase: BINDI_0308; acetaldehyde dehydrogenase / alcohol dehydrogenase: BINDI_1102.
- D-Galactose <=> D-Tagatose (R13545, EC 5.3.1.4). Catalysed by L-arabinose isomerase: BINDI_0242.
- UDP-L-arabinose <=> UDP-L-arabinofuranose (R09009, EC 5.4.99.9). Catalysed by UDP-galactopyranose mutase: BINDI_1248.
- Raffinose <=> Sucrose. Raffinose + H2O <=> D-Galactose + Sucrose (R01103, EC 3.2.1.22). Catalysed by alpha-galactosidase: BINDI_0028, BINDI_0029.
- Raffinose <=> Melibiose. Raffinose + H2O <=> Melibiose + D-Fructose (R02410, EC 3.2.1.26). Catalysed by beta-fructofuranosidase: BINDI_0361.
- Melibiose <=> D-Glucose. Melibiose + H2O <=> D-Galactose + D-Glucose (R01101, EC 3.2.1.22). Catalysed by alpha-galactosidase: BINDI_0028, BINDI_0029.
- Stachyose <=> D-Gal alpha 1->6D-Gal alpha 1->6D-Glucose. Stachyose + H2O <=> D-Gal alpha 1->6D-Gal alpha 1->6D-Glucose + D-Fructose (R03635, EC 3.2.1.26). Catalysed by beta-fructofuranosidase: BINDI_0361.
- D-Gal alpha 1->6D-Gal alpha 1->6D-Glucose <=> D-Galactose. D-Gal alpha 1->6D-Gal alpha 1->6D-Glucose + H2O <=> D-Galactose + Melibiose (R05549, EC 3.2.1.22). Catalysed by alpha-galactosidase: BINDI_0028, BINDI_0029.
- Raffinose <=> Stachyose. Stachyose + H2O <=> Raffinose + D-Galactose (R03634, EC 3.2.1.22). Catalysed by alpha-galactosidase: BINDI_0028, BINDI_0029.
- sn-Glycerol 3-phosphate <=> Glycerol. sn-Glycerol 3-phosphate + H2O <=> Glycerol + Orthophosphate (R00841, EC 3.1.3.21). Catalysed by glycerol-1-phosphatase: BINDI_0815.
- sn-Glycerol 3-phosphate <=> Glycerone phosphate. sn-Glycerol 3-phosphate + NAD+ <=> Glycerone phosphate + NADH + H+ (R00842, EC 1.1.1.94). Catalysed by glycerol-3-phosphate dehydrogenase (NAD(P)+): BINDI_0195.
- sn-Glycerol 3-phosphate <=> Glycerone phosphate. sn-Glycerol 3-phosphate + NADP+ <=> Glycerone phosphate + NADPH + H+ (R00844, EC 1.1.1.94). Catalysed by glycerol-3-phosphate dehydrogenase (NAD(P)+): BINDI_0195.
- 1,2-Diacyl-sn-glycerol <=> Phosphatidate. ATP + 1,2-Diacyl-sn-glycerol <=> ADP + Phosphatidate (R02240, EC 2.7.1.107). Catalysed by diacylglycerol kinase (ATP): BINDI_1047.
- 1,2-Diacyl-sn-glycerol <=> 3-D-Glucosyl-1,2-diacylglycerol. UDP-glucose + 1,2-Diacyl-sn-glycerol <=> UDP + 3-D-Glucosyl-1,2-diacylglycerol (R02689, EC 2.4.1.336). Catalysed by 1,2-diacylglycerol 3-beta-glucosyltransferase: BINDI_1009.
- Lactosylceramide <=> Globotriaosylceramide. H2O + Globotriaosylceramide <=> D-Galactose + Lactosylceramide (R05961, EC 3.2.1.22). Catalysed by alpha-galactosidase: BINDI_0028, BINDI_0029.
- CDP-diacylglycerol <=> Phosphatidylglycerophosphate. CDP-diacylglycerol + sn-Glycerol 3-phosphate <=> CMP + Phosphatidylglycerophosphate (R01801, EC 2.7.8.5). Catalysed by CDP-diacylglycerol---glycerol-3-phosphate 3-phosphatidyltransferase: BINDI_0472, BINDI_0625.
- CDP-diacylglycerol + Phosphatidylglycerol <=> Cardiolipin. Phosphatidylglycerol + CDP-diacylglycerol <=> Cardiolipin + CMP (R02030, EC 2.7.8.41). Catalysed by cardiolipin synthase (CMP-forming): BINDI_0574.
- D-Glucose 6-phosphate <=> D-Fructose 6-phosphate (R00771, EC 5.3.1.9). Catalysed by glucose-6-phosphate isomerase: BINDI_0236.
- D-Glucose 6-phosphate <=> 1D-myo-Inositol 3-phosphate (R07324, EC 5.5.1.4). Catalysed by myo-inositol-1-phosphate synthase: BINDI_1249.
- Cys-Gly <=> Glycine + L-Cysteine. Cys-Gly + H2O <=> L-Cysteine + Glycine (R00899, EC 3.4.11.2). Catalysed by aminopeptidase N: BINDI_0304.
- R-S-Cysteinylglycine <=> S-Substituted L-cysteine. R-S-Cysteinylglycine + H2O <=> S-Substituted L-cysteine + Glycine (R04951, EC 3.4.11.2). Catalysed by aminopeptidase N: BINDI_0304.
- 4-Hydroxy-2-oxoglutarate <=> Glyoxylate. 4-Hydroxy-2-oxoglutarate <=> Pyruvate + Glyoxylate (R00470, EC 4.1.3.42). Catalysed by 2-dehydro-3-deoxyphosphogluconate aldolase / (4S)-4-hydroxy-2-oxoglutarate aldolase: BINDI_1115.
- L-Asparagine <=> L-Aspartate. ATP + L-Aspartate + L-Glutamine + H2O <=> AMP + Diphosphate + L-Asparagine + L-Glutamate (R00578, EC 6.3.5.4). Catalysed by asparagine synthase (glutamine-hydrolysing): BINDI_0430.
- ITP <=> IMP. ITP + H2O <=> IMP + Diphosphate (R00720, EC 3.6.1.66). Catalysed by XTP/dITP diphosphohydrolase: BINDI_0231.
- Ethanol <=> Acetaldehyde. Ethanol + NAD+ <=> Acetaldehyde + NADH + H+ (R00754, EC 1.1.1.1). Catalysed by S-(hydroxymethyl)glutathione dehydrogenase / alcohol dehydrogenase: BINDI_0308; acetaldehyde dehydrogenase / alcohol dehydrogenase: BINDI_1102.
- Dolichyl phosphate D-mannose <=> GDP-mannose + Dolichyl phosphate. GDP-mannose + Dolichyl phosphate <=> GDP + Dolichyl phosphate D-mannose (R01009, EC 2.4.1.83). Catalysed by dolichol-phosphate mannosyltransferase: BINDI_0276.
- D-Ribose <=> D-Ribose 5-phosphate. ATP + D-Ribose <=> ADP + D-Ribose 5-phosphate (R01051, EC 2.7.1.15). Catalysed by ribokinase: BINDI_0777.
- ADP-ribose <=> D-Ribose 5-phosphate. ADP-ribose + H2O <=> AMP + D-Ribose 5-phosphate (R01054, EC 3.6.1.13, 3.6.1.-). Catalysed by ADP-ribose diphosphatase: BINDI_0725, BINDI_0729.
- Butanal <=> Butanoyl-CoA. Butanal + CoA + NAD+ <=> Butanoyl-CoA + NADH + H+ (R01172, EC 1.2.1.10). Catalysed by acetaldehyde dehydrogenase / alcohol dehydrogenase: BINDI_1102.
- O-Acetyl-L-homoserine <=> L-Homocysteine. O-Acetyl-L-homoserine + Hydrogen sulfide <=> L-Homocysteine + Acetate (R01287, EC 2.5.1.49). Catalysed by O-acetylhomoserine (thiol)-lyase: BINDI_0778, BINDI_1118.
- D-Xylose <=> D-Xylulose (R01432, EC 5.3.1.5). Catalysed by xylose isomerase: BINDI_0408.
- Deoxycytidine <=> dCMP. dCMP + H2O <=> Deoxycytidine + Orthophosphate (R01664, EC 3.1.3.5). Catalysed by 5'-nucleotidase: BINDI_0532.
- O-Acetyl-L-homoserine <=> L-Homoserine. Acetyl-CoA + L-Homoserine <=> CoA + O-Acetyl-L-homoserine (R01776, EC 2.3.1.31). Catalysed by homoserine O-succinyltransferase/O-acetyltransferase: BINDI_1208.
- O-Acetyl-L-homoserine <=> L-Homocysteine. O-Acetyl-L-homoserine + Thiosulfate + Thioredoxin + H+ <=> L-Homocysteine + Sulfite + Thioredoxin disulfide + Acetate (R02026). Catalysed by O-acetylhomoserine (thiol)-lyase: BINDI_0778, BINDI_1118.
- (S)-Lactaldehyde <=> Methylglyoxal. (S)-Lactaldehyde + NAD+ <=> Methylglyoxal + NADH + H+ (R10715, EC 1.1.1.6). Catalysed by glycerol dehydrogenase: BINDI_0537.
- Nicotinamide-beta-riboside <=> Nicotinamide D-ribonucleotide. Nicotinamide D-ribonucleotide + H2O <=> Nicotinamide-beta-riboside + Orthophosphate (R02323, EC 3.1.3.5). Catalysed by 5'-nucleotidase: BINDI_0532.
- Nicotinamide D-ribonucleotide <=> NAD+. NAD+ + H2O <=> AMP + Nicotinamide D-ribonucleotide (R00103, EC 3.6.1.22). Catalysed by NAD+ diphosphatase: BINDI_0265.
- Nicotinamide D-ribonucleotide <=> NAD+. ATP + Nicotinamide D-ribonucleotide <=> Diphosphate + NAD+ (R00137, EC 2.7.7.18). Catalysed by nicotinate-nucleotide adenylyltransferase: BINDI_0530.
- Nicotinamide D-ribonucleotide <=> Nicotinate D-ribonucleotide. Nicotinamide D-ribonucleotide + H2O <=> Nicotinate D-ribonucleotide + Ammonia (R02322, EC 3.5.1.42). Catalysed by nicotinamide-nucleotide amidase: BINDI_0473.
- Deoxyuridine <=> dUMP. dUMP + H2O <=> Deoxyuridine + Orthophosphate (R02102, EC 3.1.3.5). Catalysed by 5'-nucleotidase: BINDI_0532.
- (R)-S-Lactoylglutathione <=> Methylglyoxal. (R)-S-Lactoylglutathione <=> Glutathione + Methylglyoxal (R02530, EC 4.4.1.5). Catalysed by lactoylglutathione lyase: BINDI_1313.
- beta-D-Fructose 6-phosphate <=> alpha-D-Glucose 6-phosphate. alpha-D-Glucose 6-phosphate <=> beta-D-Fructose 6-phosphate (R02740, EC 5.3.1.9). Catalysed by glucose-6-phosphate isomerase: BINDI_0236.
- 2-Deoxy-D-ribose 5-phosphate <=> Deoxyribose. 2-Deoxy-D-ribose 5-phosphate + ADP <=> Deoxyribose + ATP (R02750, EC 2.7.1.15). Catalysed by ribokinase: BINDI_0777.
- UDP-N-acetylmuramoyl-L-alanine <=> UDP-N-acetylmuramoyl-L-alanyl-D-glutamate. ATP + UDP-N-acetylmuramoyl-L-alanine + D-Glutamate <=> ADP + Orthophosphate + UDP-N-acetylmuramoyl-L-alanyl-D-glutamate (R02783, EC 6.3.2.9). Catalysed by UDP-N-acetylmuramoylalanine--D-glutamate ligase: BINDI_0399.
- UDP-N-acetylmuramoyl-L-alanyl-gamma-D-glutamyl-L-lysine <=> UDPMurNAc(oyl-L-Ala-D-gamma-Glu-L-Lys-D-Ala-D-Ala). ATP + UDP-N-acetylmuramoyl-L-alanyl-gamma-D-glutamyl-L-lysine + D-Alanyl-D-alanine <=> ADP + Orthophosphate + UDPMurNAc(oyl-L-Ala-D-gamma-Glu-L-Lys-D-Ala-D-Ala) (R04573, EC 6.3.2.10). Catalysed by UDP-N-acetylmuramoyl-tripeptide--D-alanyl-D-alanine ligase: BINDI_0397.
- UDPMurNAc(oyl-L-Ala-D-gamma-Glu-L-Lys-D-Ala-D-Ala) <=> MurAc(oyl-L-Ala-D-gamma-Glu-L-Lys-D-Ala-D-Ala)-diphospho-undecaprenol. UDPMurNAc(oyl-L-Ala-D-gamma-Glu-L-Lys-D-Ala-D-Ala) + di-trans,poly-cis-Undecaprenyl phosphate <=> UMP + MurAc(oyl-L-Ala-D-gamma-Glu-L-Lys-D-Ala-D-Ala)-diphospho-undecaprenol (R05629, EC 2.7.8.13). Catalysed by phospho-N-acetylmuramoyl-pentapeptide-transferase: BINDI_0398.
- MurAc(oyl-L-Ala-D-gamma-Glu-L-Lys-D-Ala-D-Ala)-diphospho-undecaprenol <=> Undecaprenyl-diphospho-N-acetylmuramoyl-(N-acetylglucosamine)-L-alanyl-gamma-D-glutamyl-L-lysyl-D-alanyl-D-alanine. MurAc(oyl-L-Ala-D-gamma-Glu-L-Lys-D-Ala-D-Ala)-diphospho-undecaprenol + UDP-N-acetyl-alpha-D-glucosamine <=> Undecaprenyl-diphospho-N-acetylmuramoyl-(N-acetylglucosamine)-L-alanyl-gamma-D-glutamyl-L-lysyl-D-alanyl-D-alanine + UDP (R05662, EC 2.4.1.227). Catalysed by UDP-N-acetylglucosamine--N-acetylmuramyl-(pentapeptide) pyrophosphoryl-undecaprenol N-acetylglucosamine transferase: BINDI_0401.
- Undecaprenyl-diphospho-N-acetylmuramoyl-(N-acetylglucosamine)-L-alanyl-gamma-D-glutamyl-L-lysyl-D-alanyl-D-alanine <=> Undecaprenyl-diphospho-N-acetylmuramoyl-(N-acetylglucosamine)-L-alanyl-D-isoglutaminyl-L-lysyl-D-alanyl-D-alanine. ATP + Undecaprenyl-diphospho-N-acetylmuramoyl-(N-acetylglucosamine)-L-alanyl-gamma-D-glutamyl-L-lysyl-D-alanyl-D-alanine + Ammonia <=> ADP + Orthophosphate + Undecaprenyl-diphospho-N-acetylmuramoyl-(N-acetylglucosamine)-L-alanyl-D-isoglutaminyl-L-lysyl-D-alanyl-D-alanine (R05030, EC 6.3.5.13). Catalysed by lipid II isoglutaminyl synthase (glutamine-hydrolysing): BINDI_1275; lipid II isoglutaminyl synthase (glutamine-hydrolysing): BINDI_1276.
- XTP <=> Xanthosine 5'-phosphate. XTP + H2O <=> Xanthosine 5'-phosphate + Diphosphate (R02720, EC 3.6.1.66). Catalysed by XTP/dITP diphosphohydrolase: BINDI_0231.
- Pantetheine <=> Pantetheine 4'-phosphate. ATP + Pantetheine <=> ADP + Pantetheine 4'-phosphate (R02971, EC 2.7.1.33). Catalysed by type III pantothenate kinase: BINDI_0967.
- 3-Mercaptolactate <=> Mercaptopyruvate. 3-Mercaptolactate + NAD+ <=> Mercaptopyruvate + NADH + H+ (R03104, EC 1.1.1.27). Catalysed by L-lactate dehydrogenase: BINDI_0386.
- UDP-N-acetylmuramoyl-L-alanine <=> UDP-N-acetylmuramate. ATP + UDP-N-acetylmuramate + L-Alanine <=> ADP + Orthophosphate + UDP-N-acetylmuramoyl-L-alanine (R03193, EC 6.3.2.8). Catalysed by UDP-N-acetylmuramate--alanine ligase: BINDI_0402.
- 2-Carboxy-2,5-dihydro-5-oxofuran-2-acetate <=> 2-Oxo-2,3-dihydrofuran-5-acetate. 2-Carboxy-2,5-dihydro-5-oxofuran-2-acetate <=> 2-Oxo-2,3-dihydrofuran-5-acetate + CO2 (R03470, EC 4.1.1.44). Catalysed by 4-carboxymuconolactone decarboxylase: BINDI_1344.
- Carbamate <=> Carbamoyl phosphate. ATP + Carbamate <=> ADP + Carbamoyl phosphate (R01395, EC 6.3.5.5). Catalysed by carbamoyl-phosphate synthase large subunit: BINDI_0891; carbamoyl-phosphate synthase small subunit: BINDI_0892.
- L-Selenocysteine <=> L-Alanine + Hydrogen selenide. L-Selenocysteine + Reduced acceptor <=> Hydrogen selenide + L-Alanine + Acceptor (R03599, EC 4.4.1.16). Catalysed by cysteine desulfurase / selenocysteine lyase: BINDI_0695.
- Phylloquinone <=> Phylloquinol. Phylloquinone + NADH + H+ <=> Phylloquinol + NAD+ (R03816, EC 1.6.5.2). Catalysed by NAD(P)H dehydrogenase (quinone): BINDI_0768.
- Glutaminyl-tRNA <=> L-Glutamyl-tRNA(Gln). Glutaminyl-tRNA + L-Glutamate + Orthophosphate + ADP <=> L-Glutamyl-tRNA(Gln) + L-Glutamine + ATP + H2O (R03905, EC 6.3.5.7). Catalysed by aspartyl-tRNA(Asn)/glutamyl-tRNA(Gln) amidotransferase subunit A: BINDI_1226; aspartyl-tRNA(Asn)/glutamyl-tRNA(Gln) amidotransferase subunit B: BINDI_1225; aspartyl-tRNA(Asn)/glutamyl-tRNA(Gln) amidotransferase subunit C: BINDI_1227.
- alpha-D-Galactosyl-(1->4)-beta-D-galactosyl-(1->4)-beta-D-glucosyl-(1<->1)-ceramide <=> Lactosylceramide. alpha-D-Galactosyl-(1->4)-beta-D-galactosyl-(1->4)-beta-D-glucosyl-(1<->1)-ceramide + H2O <=> D-Galactose + Lactosylceramide (R03618, EC 3.2.1.22). Catalysed by alpha-galactosidase: BINDI_0028, BINDI_0029.
- L-Selenocystathionine <=> Selenohomocysteine. L-Selenocystathionine + H2O <=> Selenohomocysteine + Ammonia + Pyruvate (R04941, EC 4.4.1.13). Catalysed by cysteine-S-conjugate beta-lyase: BINDI_0998.
- Selenohomocysteine <=> L-Selenomethionine. Selenohomocysteine + 5-Methyltetrahydropteroyltri-L-glutamate <=> L-Selenomethionine + Tetrahydropteroyltri-L-glutamate (R09365, EC 2.1.1.14). Catalysed by 5-methyltetrahydropteroyltriglutamate--homocysteine methyltransferase: BINDI_0669.
- L-Selenomethionine <=> Selenomethionyl-tRNA(Met). ATP + L-Selenomethionine + tRNA(Met) <=> AMP + Diphosphate + Selenomethionyl-tRNA(Met) (R04773, EC 6.1.1.10). Catalysed by methionyl-tRNA synthetase: BINDI_0105.
- trans-3-Chloroallyl aldehyde <=> trans-3-Chloro-2-propene-1-ol. trans-3-Chloro-2-propene-1-ol + NAD+ <=> trans-3-Chloroallyl aldehyde + NADH + H+ (R05233, EC 1.1.1.1). Catalysed by S-(hydroxymethyl)glutathione dehydrogenase / alcohol dehydrogenase: BINDI_0308; acetaldehyde dehydrogenase / alcohol dehydrogenase: BINDI_1102.
- cis-3-Chloroallyl aldehyde <=> cis-3-Chloro-2-propene-1-ol. cis-3-Chloro-2-propene-1-ol + NAD+ <=> cis-3-Chloroallyl aldehyde + NADH + H+ (R05234, EC 1.1.1.1). Catalysed by S-(hydroxymethyl)glutathione dehydrogenase / alcohol dehydrogenase: BINDI_0308; acetaldehyde dehydrogenase / alcohol dehydrogenase: BINDI_1102.
- Chloroacetic acid <=> Glycolate. Chloroacetic acid + H2O <=> Glycolate + Hydrochloric acid (R05287, EC 3.8.1.2). Catalysed by 2-haloacid dehalogenase: BINDI_0884.
- L-Allothreonine <=> Glycine. L-Allothreonine <=> Glycine + Acetaldehyde (R06171, EC 4.1.2.48). Catalysed by threonine aldolase: BINDI_0931.
- (R)-Lipoate <=> Lipoyl-AMP. ATP + (R)-Lipoate <=> Diphosphate + Lipoyl-AMP (R07770, EC 6.3.1.20). Catalysed by lipoate---protein ligase: BINDI_0272.
- Linamarin <=> Acetone cyanohydrin. Linamarin + H2O <=> Acetone cyanohydrin + beta-D-Glucose (R10040, EC 3.2.1.21). Catalysed by beta-glucosidase: BINDI_0334, BINDI_0845, BINDI_1380, BINDI_1381; beta-glucosidase: BINDI_0100.
- Propane-1,2-diol <=> Hydroxyacetone. Propane-1,2-diol + NAD+ <=> Hydroxyacetone + NADH + H+ (R10717, EC 1.1.1.6). Catalysed by glycerol dehydrogenase: BINDI_0537.
- (S)-2-Aminobutanoate <=> 2-Oxobutanoate. (S)-2-Aminobutanoate + 2-Oxoglutarate <=> 2-Oxobutanoate + L-Glutamate (R10991, EC 2.6.1.42). Catalysed by branched-chain amino acid aminotransferase: BINDI_0682.
- (S)-2-Aminobutanoate <=> gamma-L-Glutamyl-L-2-aminobutyrate. ATP + L-Glutamate + (S)-2-Aminobutanoate <=> ADP + Orthophosphate + gamma-L-Glutamyl-L-2-aminobutyrate (R10993, EC 6.3.2.2). Catalysed by glutamate---cysteine ligase: BINDI_0335.
- (R)-Lipoate <=> Enzyme N6-(lipoyl)lysine. ATP + (R)-Lipoate + [Lipoyl-carrier protein]-L-lysine <=> Protein N6-(lipoyl)lysine + AMP + Diphosphate (R11143, EC 6.3.1.20). Catalysed by lipoate---protein ligase: BINDI_0272.
- Isomaltose <=> D-Glucose. Isomaltose + H2O <=> alpha-D-Glucose + D-Glucose (R01718, EC 3.2.1.10). Catalysed by oligo-1,6-glucosidase: BINDI_0070.
- (R)-Lipoate <=> Lipoylprotein. ATP + (R)-Lipoate + Glycine cleavage system H <=> Lipoylprotein + AMP + Diphosphate (R12433, EC 6.3.1.20). Catalysed by lipoate---protein ligase: BINDI_0272.
- Dihydrolipoate <=> Dihydrolipoyl-AMP. ATP + Dihydrolipoate <=> Dihydrolipoyl-AMP + Diphosphate (R12434). Catalysed by lipoate---protein ligase: BINDI_0272.
- Daidzin <=> Daidzein. Daidzin + H2O <=> Daidzein + beta-D-Glucose (R13051, EC 3.2.1.21). Catalysed by beta-glucosidase: BINDI_0334, BINDI_0845, BINDI_1380, BINDI_1381; beta-glucosidase: BINDI_0100.

## Other genes on the map
- BINDI_1207: F0F1 ATP synthase subunit A [K02108]
- BINDI_1205: F0F1 ATP synthase subunit B [K02109]
- BINDI_1206: F0F1 ATP synthase subunit C [K02110]
- BINDI_1203: F0F1 ATP synthase subunit alpha [K02111; EC 7.1.2.2, 7.2.2.1]
- BINDI_1201: F0F1 ATP synthase subunit beta [K02112; EC 7.1.2.2, 7.2.2.1]
- BINDI_1204: F0F1 ATP synthase subunit delta [K02113]
- BINDI_1200: F0F1 ATP synthase subunit epsilon [K02114]
- BINDI_1202: F0F1 ATP synthase subunit gamma [K02115]
- BINDI_0395: peptidoglycan synthetase [K03587; EC 3.4.16.4]
- BINDI_0180: NADH dehydrogenase, FAD-containing subunit [K03885; EC 1.6.5.9]
- BINDI_0042: penicillin binding protein transpeptidase domain protein [K05364]
- BINDI_1008: D-alanyl-D-alanine carboxypeptidase [K07259; EC 3.4.16.4, 3.4.21.-]

## Modules complete in this genome
- Valine/isoleucine biosynthesis, pyruvate => valine / 2-oxobutanoate => isoleucine (M00019)
- Histidine biosynthesis, PRPP => histidine (M00026)
- Ornithine biosynthesis, glutamate => ornithine (M00028)
- De novo purine biosynthesis, PRPP + glutamine => IMP (M00048)
- De novo pyrimidine biosynthesis, glutamine (+ PRPP) => UMP (M00051)
- beta-Oxidation, acyl-CoA synthesis (M00086)
- Glucuronate degradation, glucuronate => pyruvate + glyceraldehyde-3P (M00061)
- C1-unit interconversion, prokaryotes (M00140)
- Citrate cycle, first carbon oxidation, oxaloacetate => 2-oxoglutarate (M00010)
- Glycolysis, core module involving three-carbon compounds (M00002)
- Pentose phosphate pathway (Pentose phosphate cycle) (M00004)
- PRPP biosynthesis, ribose-5P => PRPP (M00005)
- Pentose phosphate pathway, oxidative phase, glucose-6P => ribulose-5P (M00006)
- Pentose phosphate pathway, non-oxidative phase, fructose-6P => ribose-5P (M00007)
- Proline biosynthesis, glutamate => proline (M00015)
- Lysine biosynthesis, succinyl-DAP pathway, aspartate => lysine (M00016)
- Threonine biosynthesis, aspartate => homoserine => threonine (M00018)
- UDP-Glc biosynthesis, Glc => UDP-Glc (M00549)
- Galactose degradation, Leloir pathway, galactose => alpha-D-glucose-1P (M00632)
- UDP-Gal biosynthesis, Gal => UDP-Gal (M00554)
- Isoleucine biosynthesis, threonine => 2-oxobutanoate => isoleucine (M00570)
- F-type ATPase, prokaryotes and chloroplasts (M00157)
- Phosphate acetyltransferase-acetate kinase pathway, acetyl-CoA => acetate (M00579)
- Leucine biosynthesis, 2-oxoisovalerate => 2-oxoisocaproate (M00432)
- Arginine biosynthesis, ornithine => arginine (M00844)
- dTDP-L-Rha biosynthesis, Glc-1P => dTDP-L-Rha (M00793)
- UDP-GlcNAc biosynthesis, prokaryotes, Fru-6P => UDP-GlcNAc (M00909)
- UDP-MurNAc biosynthesis, Fru-6P => UDP-MurNAc (M00995)
- UDP-Galf biosynthesis, UDP-Glc => UDP-Galf (M01004)

## Related pathways
- Glycolysis / Gluconeogenesis; Citrate cycle (TCA cycle); Pentose phosphate pathway; Pentose and glucuronate interconversions; Fructose and mannose metabolism; Galactose metabolism; Ascorbate and aldarate metabolism; Fatty acid biosynthesis; Fatty acid degradation; Ubiquinone and other terpenoid-quinone biosynthesis; Oxidative phosphorylation; Arginine biosynthesis; Purine metabolism; Pyrimidine metabolism; Alanine, aspartate and glutamate metabolism; Glycine, serine and threonine metabolism; Monobactam biosynthesis; Cysteine and methionine metabolism; Valine, leucine and isoleucine degradation; Valine, leucine and isoleucine biosynthesis; Lysine biosynthesis; Lysine degradation; Arginine and proline metabolism; Carbapenem biosynthesis; Histidine metabolism; Tyrosine metabolism; Phenylalanine metabolism; Phenylalanine, tyrosine and tryptophan biosynthesis; Novobiocin biosynthesis; Taurine and hypotaurine metabolism; Selenocompound metabolism; Cyanoamino acid metabolism; D-Amino acid metabolism; Glutathione metabolism; Starch and sucrose metabolism; Other types of O-glycan biosynthesis; Mannose type O-glycan biosynthesis; Amino sugar and nucleotide sugar metabolism; Streptomycin biosynthesis; Polyketide sugar unit biosynthesis; Acarbose and validamycin biosynthesis; O-Antigen nucleotide sugar biosynthesis; O-Antigen repeat unit biosynthesis; Exopolysaccharide biosynthesis; Peptidoglycan biosynthesis; Teichoic acid biosynthesis; Glycerolipid metabolism; Inositol phosphate metabolism; Glycerophospholipid metabolism; Sphingolipid metabolism; Pyruvate metabolism; Chloroalkane and chloroalkene degradation; Naphthalene degradation; Glyoxylate and dicarboxylate metabolism; Propanoate metabolism; Butanoate metabolism; C5-Branched dibasic acid metabolism; One carbon pool by folate; Methane metabolism; Carbon fixation by Calvin cycle; Other carbon fixation pathways; Thiamine metabolism; Riboflavin metabolism; Vitamin B6 metabolism; Nicotinate and nicotinamide metabolism; Pantothenate and CoA biosynthesis; Lipoic acid metabolism; Folate biosynthesis; Terpenoid backbone biosynthesis; Nitrogen metabolism; Degradation of flavonoids; Biosynthesis of various plant secondary metabolites; Biosynthesis of unsaturated fatty acids
